AGORA2 Bacillus cereus BAG1O 1: genome-scale metabolic model of Bacillus cereus BAG1O 1 (version 2.01)
AGORA2 reconstructs the metabolism of human-associated microbes: drafts from KBase/ModelSEED refined with the DEMETER pipeline (Heinken et al. 2023, PMID 36658342).

The model has 2047 reactions, 1881 metabolites and 1917 genes. Metabolites by compartment: cytosol 1690, extracellular space 191.

Subsystems (reactions, genes):
- Exchange/demand reaction: 210, 132
- Glycerophospholipid metabolism: 203, 91
- Transport, extracellular: 196, 266
- Fatty acid synthesis: 127, 38
- Cell wall biosynthesis: 80, 68
- Nucleotide interconversion: 79, 81
- Arginine and proline metabolism: 50, 89
- Valine, leucine, and isoleucine metabolism: 46, 66
- Xenobiotics metabolism: 41, 52
- Methionine and cysteine metabolism: 40, 85
- Flavonoid, isoflavonoid, and polyphenol metabolism: 37, 25
- Glycolysis/gluconeogenesis: 36, 69
- Reactions with no subsystem: 30, 75
- Folate metabolism: 29, 44
- Ubiquinone and other terpenoid-quinone biosynthesis: 26, 16
- Citric acid cycle: 25, 30
- Pyruvate metabolism: 25, 58
- Glycine, serine, alanine, and threonine metabolism: 25, 39
- Starch and sucrose metabolism: 24, 23
- Pentose phosphate pathway: 23, 36
- Pyrimidine catabolism: 21, 34
- Tryptophan metabolism: 21, 47
- Pyrimidine synthesis: 21, 23
- Biotin metabolism: 20, 16
- Histidine metabolism: 20, 36
- Phenylalanine metabolism: 20, 43
- Peptide metabolism: 19, 11
- Miscellaneous: 19, 49
- Thiamine metabolism: 19, 28
- NAD metabolism: 18, 32
- Terpenoid backbone biosynthesis: 18, 21
- Lysine metabolism: 17, 33
- Purine catabolism: 16, 34
- Glutamate metabolism: 16, 32
- Fatty acid oxidation: 16, 30
- Glyoxylate and dicarboxylate metabolism: 15, 28
- Propanoate metabolism: 15, 41
- Pentose and glucuronate interconversions: 15, 32
- Fructose and mannose metabolism: 15, 29
- Alanine and aspartate metabolism: 15, 33
- Butanoate metabolism: 13, 26
- Aminosugar metabolism: 13, 28
- Vitamin B2 metabolism: 13, 20
- CoA synthesis: 12, 15
- Tyrosine metabolism: 12, 45
- Vitamin B12 metabolism: 12, 10
- Sulfur metabolism: 12, 29
- Inositol phosphate metabolism: 11, 10
- Purine synthesis: 11, 12
- Beta-alanine metabolism: 10, 24
- Vitamin B6 metabolism: 10, 11
- Heme synthesis: 10, 16
- Urea cycle: 9, 15
- Glutathione metabolism: 9, 18
- Aminobenzoate degradation: 8, 19
- Drug metabolism: 8, 9
- Nucleotide sugar metabolism: 7, 11
- Ascorbate and aldarate metabolism: 7, 7
- Galactose metabolism: 7, 23
- Sphingolipid metabolism: 6, 8
- Nitrogen metabolism: 6, 5
- Plant polysaccharide degradation: 5, 4
- N-glycan degradation: 5, 5
- Tetrahydrobiopterin metabolism: 5, 10
- Cholesterol metabolism: 5, 8
- O-glycan degradation: 5, 3
- Unassigned: 5, 8
- Caffeine metabolism: 4, 1
- Methane metabolism: 4, 3
- Steroid metabolism: 4, 5
- Nucleotide salvage pathway: 4, 7
- Phenylpropanoid biosynthesis: 4, 2
- Vitamin A metabolism: 4, 10
- Selenoamino acid metabolism: 4, 20
- Benzoate degradation: 3, 6
- Zeatin biosynthesis: 3, 3
- Fluorobenzoate degradation: 3, 1
- Biosynthesis of 12-, 14- and 16-membered macrolides: 3, 2
- Squalene and cholesterol synthesis: 3, 6
- Bile acid metabolism: 3, 42
- Geraniol degradation: 3, 8
- Lipopolysaccharide biosynthesis: 3, 4
- Fatty acid biosynthesis: 3, 2
- Isoquinoline alkaloid biosynthesis: 3, 3
- ROS detoxification: 3, 23
- D-Arginine and D-ornithine metabolism: 2, 2
- Toluene degradation: 2, 3
- Carbon fixation pathways in prokaryotes: 2, 9
- Tropane, piperidine and pyridine alkaloid biosynthesis: 2, 2
- Atrazine degradation: 2, 4
- Oxidative phosphorylation: 2, 6
- tRNA Charging: 2, 3
- Biosynthesis of siderophore group nonribosomal peptides: 2, 16
- Taurine and hypotaurine metabolism: 2, 5
- Histone phosphorylation: 2, 4
- Limonene and pinene degradation: 2, 4
- Naphthalene degradation: 2, 4
- Bile acid synthesis: 2, 9
- Others: 2, 4
- Caprolactam degradation: 1, 1
- Glycine, serine and threonine metabolism: 1, 1
- Phosphonate and phosphinate metabolism: 1, 1
- Indole alkaloid biosynthesis: 1, 2
- C5-branched dibasic acid metabolism: 1, 1
- Nicotine degradation: 1, 1
- Alkaloid synthesis: 1, 1
- Glycosphingolipid metabolism: 1, 2
- Arachidonic acid metabolism: 1, 1
- Primary amine metabolism: 1, 4
- Cyanoamino acid metabolism: 1, 4
- Aminophosphonate metabolism: 1, 2
- Lipoate metabolism: 1, 1
- Carbon fixation in photosynthetic organisms: 1, 1